One subsystem of Model Exported from COBRA Toolbox (hongzhonglu/yeast_GEM_multi_omics_analysis), a genome-scale metabolic model of Saccharomyces cerevisiae S288C: 9 reactions and 22 genes.

reaction | equation | compartment | EC | gene rule | PMID
1,3-beta-glucan synthase | UDP-D-glucose → (1->3)-beta-D-glucan + H+ + UDP | cytoplasm | - | (RHO1 [YPR165W] and FKS1 [YLR342W]) or (RHO1 [YPR165W] and GSC2 [YGR032W]) or (RHO1 [YPR165W] and FKS3 [YMR306W]) | -
1,6-beta-glucan synthase | UDP-D-glucose → (1->6)-beta-D-glucan + H+ + UDP | cytoplasm | - | SKN1 [YGR143W] or KRE6 [YPR159W] | -
alpha,alpha-trehalase | H2O + trehalose → 2 D-glucose | cytoplasm | - | ATH1 [YPR026W] or NTH2 [YBR001C] | -
alpha,alpha-trehalose-phosphate synthase (UDP-forming) | D-glucose 6-phosphate + UDP-D-glucose → alpha,alpha-trehalose 6-phosphate + H+ + UDP | cytoplasm | - | (TPS1 [YBR126C] and TPS2 [YDR074W] and TSL1 [YML100W]) or (TPS1 [YBR126C] and TPS2 [YDR074W] and TPS3 [YMR261C]) | -
trehalose-phosphatase | alpha,alpha-trehalose 6-phosphate + H2O → phosphate + trehalose | cytoplasm | - | (TPS1 [YBR126C] and TPS2 [YDR074W] and TSL1 [YML100W]) or (TPS1 [YBR126C] and TPS2 [YDR074W] and TPS3 [YMR261C]) | -
alpha,alpha-trehalase | H2O + trehalose → 2 D-glucose | cytoplasm | - | NTH1 [YDR001C] | -
exo-1,3-beta-glucan glucohydrase | (1->3)-beta-D-glucan + H2O → D-glucose | cytoplasm | - | EXG2 [YDR261C] or BGL2 [YGR282C] or EXG1 [YLR300W] or DSE4 [YNR067C] or SPR1 [YOR190W] | -
glycogen (starch) synthase | UDP-D-glucose → glycogen + H+ + UDP | cytoplasm | - | (GSY1 [YFR015C] and GLG2 [YJL137C]) or (GSY1 [YFR015C] and GLG1 [YKR058W]) or (GLG2 [YJL137C] and GSY2 [YLR258W]) or (GLG1 [YKR058W] and GSY2 [YLR258W]) | -
alpha-glucosidase | H2O + 6-O-alpha-D-glucopyranosyl-D-fructofuranose → D-fructose + D-glucose | cytoplasm | - | - | -

Subsystem: Starch and sucrose metabolism